One subsystem of AGORA2 Porphyromonadaceae nov ERR2221378, a genome-scale metabolic model of Porphyromonadaceae nov ERR2221378, version 2.01: 73 reactions and 100 genes.
Reactions are grouped by the subsystem they have in other AGORA2 strains.

- ATP + H2O -> ADP + H+ + phosphate in the cytoplasm. Demand for ATP, Cytosolic, no gene assigned.
- -> DNA replication in the cytoplasm. DNA replication, encoded by ERR2221378.contigs.RAST.CDS.1119 and ERR2221378.contigs.RAST.CDS.459 and ERR2221378.contigs.RAST.CDS.468 and ERR2221378.contigs.RAST.CDS.1488 and ERR2221378.contigs.RAST.CDS.977 and ERR2221378.contigs.RAST.CDS.2546 and ERR2221378.contigs.RAST.CDS.826 and ERR2221378.contigs.RAST.CDS.978 and ERR2221378.contigs.RAST.CDS.883 and ERR2221378.contigs.RAST.CDS.1084 and unknown gene and ERR2221378.contigs.RAST.CDS.2668 and unknown genes and (ERR2221378.contigs.RAST.CDS.878 or ERR2221378.contigs.RAST.CDS.2895 or ERR2221378.contigs.RAST.CDS.2321) and unknown gene and (ERR2221378.contigs.RAST.CDS.2593 or ERR2221378.contigs.RAST.CDS.2722) and unknown gene and ERR2221378.contigs.RAST.CDS.505 and ERR2221378.contigs.RAST.CDS.1546 and ERR2221378.contigs.RAST.CDS.1806 and unknown genes.
- -> Protein biosynthesis in the cytoplasm. Protein biosynthesis, encoded by ERR2221378.contigs.RAST.CDS.2315 and ERR2221378.contigs.RAST.CDS.333 and ERR2221378.contigs.RAST.CDS.310 and ERR2221378.contigs.RAST.CDS.304 and ERR2221378.contigs.RAST.CDS.2314 and unknown gene and ERR2221378.contigs.RAST.CDS.2316 and ERR2221378.contigs.RAST.CDS.967 and ERR2221378.contigs.RAST.CDS.833 and ERR2221378.contigs.RAST.CDS.306 and unknown genes and ERR2221378.contigs.RAST.CDS.2794 and ERR2221378.contigs.RAST.CDS.48 and ERR2221378.contigs.RAST.CDS.311 and ERR2221378.contigs.RAST.CDS.318 and ERR2221378.contigs.RAST.CDS.1368 and ERR2221378.contigs.RAST.CDS.1237 and ERR2221378.contigs.RAST.CDS.313 and ERR2221378.contigs.RAST.CDS.303 and ERR2221378.contigs.RAST.CDS.322 and ERR2221378.contigs.RAST.CDS.412 and ERR2221378.contigs.RAST.CDS.834 and ERR2221378.contigs.RAST.CDS.200 and ERR2221378.contigs.RAST.CDS.1369 and ERR2221378.contigs.RAST.CDS.316 and ERR2221378.contigs.RAST.CDS.2792 and ERR2221378.contigs.RAST.CDS.1358 and ERR2221378.contigs.RAST.CDS.329 and ERR2221378.contigs.RAST.CDS.2767 and ERR2221378.contigs.RAST.CDS.320 and ERR2221378.contigs.RAST.CDS.2267 and ERR2221378.contigs.RAST.CDS.330 and ERR2221378.contigs.RAST.CDS.297 and ERR2221378.contigs.RAST.CDS.2665 and ERR2221378.contigs.RAST.CDS.2747 and ERR2221378.contigs.RAST.CDS.2788 and ERR2221378.contigs.RAST.CDS.315 and ERR2221378.contigs.RAST.CDS.312 and ERR2221378.contigs.RAST.CDS.832 and unknown gene and ERR2221378.contigs.RAST.CDS.2809 and ERR2221378.contigs.RAST.CDS.616 and unknown gene and ERR2221378.contigs.RAST.CDS.1357 and ERR2221378.contigs.RAST.CDS.1698 and ERR2221378.contigs.RAST.CDS.1697 and ERR2221378.contigs.RAST.CDS.328 and ERR2221378.contigs.RAST.CDS.332 and ERR2221378.contigs.RAST.CDS.1371 and ERR2221378.contigs.RAST.CDS.325 and ERR2221378.contigs.RAST.CDS.1872 and ERR2221378.contigs.RAST.CDS.327 and ERR2221378.contigs.RAST.CDS.1826 and ERR2221378.contigs.RAST.CDS.515 and ERR2221378.contigs.RAST.CDS.323 and ERR2221378.contigs.RAST.CDS.305 and ERR2221378.contigs.RAST.CDS.1472 and ERR2221378.contigs.RAST.CDS.2545 and ERR2221378.contigs.RAST.CDS.314 and ERR2221378.contigs.RAST.CDS.1356 and ERR2221378.contigs.RAST.CDS.326 and ERR2221378.contigs.RAST.CDS.2166 and ERR2221378.contigs.RAST.CDS.2332 and ERR2221378.contigs.RAST.CDS.2543 and ERR2221378.contigs.RAST.CDS.321 and ERR2221378.contigs.RAST.CDS.2702 and ERR2221378.contigs.RAST.CDS.2656 and unknown gene and ERR2221378.contigs.RAST.CDS.317 and ERR2221378.contigs.RAST.CDS.2323 and ERR2221378.contigs.RAST.CDS.319 and ERR2221378.contigs.RAST.CDS.611 and ERR2221378.contigs.RAST.CDS.301 and ERR2221378.contigs.RAST.CDS.1482 and ERR2221378.contigs.RAST.CDS.2793 and ERR2221378.contigs.RAST.CDS.324.
- -> RNA transcription in the cytoplasm. RNA transcription, encoded by ERR2221378.contigs.RAST.CDS.2312 and (ERR2221378.contigs.RAST.CDS.414 or ERR2221378.contigs.RAST.CDS.1524) and unknown gene and ERR2221378.contigs.RAST.CDS.1350 and ERR2221378.contigs.RAST.CDS.302 and unknown gene and ERR2221378.contigs.RAST.CDS.2889 and ERR2221378.contigs.RAST.CDS.2819 and ERR2221378.contigs.RAST.CDS.601 and ERR2221378.contigs.RAST.CDS.377 and unknown genes and ERR2221378.contigs.RAST.CDS.2313.
Boundary reactions, cytoplasm, leaves the system: 4-Hydroxy-benzyl alcohol; 5-deoxyribose.
Boundary reactions, cytoplasm, both ways: 4,5-dihydroxy-2,3-pentanedione; Produced biomass.
Boundary reactions, extracellular, both ways: 1,2-Diacyl-sn-glycerol (dioctadecanoyl, n-C18:0); meso-2,6-Diaminoheptanedioate; 4-Aminobutanoate; 4-hydroxybenzoate; Acetate; Adenosylcobalamin; D-alanine; L-alanine; L-arginine; calcium(2+); Cob(I)alamin; Cob(II)alamin; Cadmium; L-cysteinylglycine; Chloride; Carbon dioxide; Co2+; chromate; Cu2+; Fe2+; Fe3+; Folate; L-glutamate; glycine betaine; Glycerol 3-phosphate; Oxidized glutathione; proton; Water; Hg2+; Hypoxanthine; L-isoleucine; Indole; potassium; L-lactate; L-leucine; L-lysine; L-methionine; magnesium; Mn2+; Menaquinone 7; Sodium; Ammonium; O2; Lead; L-phenylalanine; Protoheme; hydrogenphosphate; (R)-Pantothenate; Diphosphate; L-proline; Riboflavin; L-serine; Siroheme; sulfate; Spermidine; Succinate; Thiamin; L-threonine; L-tryptophan; tetradecanoate (n-C14:0); L-tyrosine; Urea; L-valine; Xanthine; Zinc.

Genes: ERR2221378.contigs.RAST.CDS.1119, ERR2221378.contigs.RAST.CDS.459, ERR2221378.contigs.RAST.CDS.468, ERR2221378.contigs.RAST.CDS.1488, ERR2221378.contigs.RAST.CDS.977, ERR2221378.contigs.RAST.CDS.2546, ERR2221378.contigs.RAST.CDS.826, ERR2221378.contigs.RAST.CDS.978, ERR2221378.contigs.RAST.CDS.883, ERR2221378.contigs.RAST.CDS.1084, ERR2221378.contigs.RAST.CDS.2668, ERR2221378.contigs.RAST.CDS.878, ERR2221378.contigs.RAST.CDS.2895, ERR2221378.contigs.RAST.CDS.2321, ERR2221378.contigs.RAST.CDS.2593, ERR2221378.contigs.RAST.CDS.2722, ERR2221378.contigs.RAST.CDS.505, ERR2221378.contigs.RAST.CDS.1546, ERR2221378.contigs.RAST.CDS.1806, ERR2221378.contigs.RAST.CDS.2315, ERR2221378.contigs.RAST.CDS.333, ERR2221378.contigs.RAST.CDS.310, ERR2221378.contigs.RAST.CDS.304, ERR2221378.contigs.RAST.CDS.2314, ERR2221378.contigs.RAST.CDS.2316, ERR2221378.contigs.RAST.CDS.967, ERR2221378.contigs.RAST.CDS.833, ERR2221378.contigs.RAST.CDS.306, ERR2221378.contigs.RAST.CDS.2794, ERR2221378.contigs.RAST.CDS.48, ERR2221378.contigs.RAST.CDS.311, ERR2221378.contigs.RAST.CDS.318, ERR2221378.contigs.RAST.CDS.1368, ERR2221378.contigs.RAST.CDS.1237, ERR2221378.contigs.RAST.CDS.313, ERR2221378.contigs.RAST.CDS.303, ERR2221378.contigs.RAST.CDS.322, ERR2221378.contigs.RAST.CDS.412, ERR2221378.contigs.RAST.CDS.834, ERR2221378.contigs.RAST.CDS.200, ERR2221378.contigs.RAST.CDS.1369, ERR2221378.contigs.RAST.CDS.316, ERR2221378.contigs.RAST.CDS.2792, ERR2221378.contigs.RAST.CDS.1358, ERR2221378.contigs.RAST.CDS.329, ERR2221378.contigs.RAST.CDS.2767, ERR2221378.contigs.RAST.CDS.320, ERR2221378.contigs.RAST.CDS.2267, ERR2221378.contigs.RAST.CDS.330, ERR2221378.contigs.RAST.CDS.297, ERR2221378.contigs.RAST.CDS.2665, ERR2221378.contigs.RAST.CDS.2747, ERR2221378.contigs.RAST.CDS.2788, ERR2221378.contigs.RAST.CDS.315, ERR2221378.contigs.RAST.CDS.312, ERR2221378.contigs.RAST.CDS.832, ERR2221378.contigs.RAST.CDS.2809, ERR2221378.contigs.RAST.CDS.616, ERR2221378.contigs.RAST.CDS.1357, ERR2221378.contigs.RAST.CDS.1698, ERR2221378.contigs.RAST.CDS.1697, ERR2221378.contigs.RAST.CDS.328, ERR2221378.contigs.RAST.CDS.332, ERR2221378.contigs.RAST.CDS.1371, ERR2221378.contigs.RAST.CDS.325, ERR2221378.contigs.RAST.CDS.1872, ERR2221378.contigs.RAST.CDS.327, ERR2221378.contigs.RAST.CDS.1826, ERR2221378.contigs.RAST.CDS.515, ERR2221378.contigs.RAST.CDS.323, ERR2221378.contigs.RAST.CDS.305, ERR2221378.contigs.RAST.CDS.1472, ERR2221378.contigs.RAST.CDS.2545, ERR2221378.contigs.RAST.CDS.314, ERR2221378.contigs.RAST.CDS.1356, ERR2221378.contigs.RAST.CDS.326, ERR2221378.contigs.RAST.CDS.2166, ERR2221378.contigs.RAST.CDS.2332, ERR2221378.contigs.RAST.CDS.2543, ERR2221378.contigs.RAST.CDS.321, ERR2221378.contigs.RAST.CDS.2702, ERR2221378.contigs.RAST.CDS.2656, ERR2221378.contigs.RAST.CDS.317, ERR2221378.contigs.RAST.CDS.2323, ERR2221378.contigs.RAST.CDS.319, ERR2221378.contigs.RAST.CDS.611, ERR2221378.contigs.RAST.CDS.301, ERR2221378.contigs.RAST.CDS.1482, ERR2221378.contigs.RAST.CDS.2793, ERR2221378.contigs.RAST.CDS.324, ERR2221378.contigs.RAST.CDS.2312, ERR2221378.contigs.RAST.CDS.414, ERR2221378.contigs.RAST.CDS.1524, ERR2221378.contigs.RAST.CDS.1350, ERR2221378.contigs.RAST.CDS.302, ERR2221378.contigs.RAST.CDS.2889, ERR2221378.contigs.RAST.CDS.2819, ERR2221378.contigs.RAST.CDS.601, ERR2221378.contigs.RAST.CDS.377, ERR2221378.contigs.RAST.CDS.2313

Subsystem: Exchange/demand reaction